plasmalogen biosynthesis I (aerobic) in Ectocarpus
Subsystem of 16bestgem Ectocarpus sp6 SP, a genome-scale metabolic model of Ectocarpus. It holds 11 reactions and 30 genes.

1. acyl-CoA:glycerone-phosphate O-acyltransferase (2.3.1.42-RXN)
   a long-chain fatty acyl-CoA + glycerone phosphate => a 1-long-chain acyl-glycerone 3-phosphate + CoA  (cytosol)
   Genes: (Ecto_sp6_S_contig63_15150_1) or (Ecto_sp6_S_contig145_3824_1) or (Ecto_sp6_S_contig29_8576_1)

2. 1-acyl-glycerone-3-phosphate:long-chain-alcohol O-3-phospho-2-oxopropanyltransferase (ALKYLGLYCERONE-PHOSPHATE-SYNTHASE-RXN)
   a 1-long-chain acyl-glycerone 3-phosphate + a long-chain fatty alcohol => a 1-alkyl-glycerone 3-phosphate + a long-chain fatty acid + H+  (cytosol)
   Genes: (Ecto_sp6_S_contig140_3668_1) or (Ecto_sp6_S_contig38_10897_1) or (Ecto_sp6_S_contig38_10897_1 and Ecto_sp6_S_contig140_3668_1)

3. acyl/alkyl-DHAP reductase (RXN-17728)
   a 1-alkyl-glycerone 3-phosphate + NADPH + H+ => a 1-alkyl-sn-glycerol 3-phosphate + NADP+  (cytosol)
   Genes: Ecto_sp6_S_contig9_18193_1

4. choline kinase (CHOLINE-KINASE-RXN)
   choline + ATP => H+ + phosphocholine + ADP  (cytosol)
   Genes: (Ecto_sp6_S_contig87_17849_1 and Ecto_sp6_S_contig86_17713_1) or (Ecto_sp6_S_contig21_6547_1) or (Ecto_sp6_S_contig49_12998_1) or (Ecto_sp6_S_contig54_14007_1) or (Ecto_sp6_S_contig87_17849_1 and Ecto_sp6_S_contig86_17713_1 and Ecto_sp6_S_contig86_17712_1 and Ecto_sp6_S_contig54_14007_1) or (Ecto_sp6_S_contig119_1900_1)

5. CTP:choline-phosphate cytidylyltransferase (2.7.7.15-RXN)
   CTP + phosphocholine + H+ => CDP-choline + diphosphate  (cytosol)
   Genes: (Ecto_sp6_S_contig72_16392_1) or (Ecto_sp6_S_contig13_2764_1)

6. RXN-17733
   a 2-acyl-1-alkyl-sn-glycerol + CDP-choline => a plasmanylcholine + CMP + H+  (cytosol)
   Genes: (Ecto_sp6_S_contig139_3379_1 and Ecto_sp6_S_contig159_4363_1) or (Ecto_sp6_S_contig31_9432_1) or (Ecto_sp6_S_contig53_13843_1) or (Ecto_sp6_S_contig4_11368_1)

7. ATP:ethanolamine O-phosphotransferase (ETHANOLAMINE-KINASE-RXN)
   ethanolamine + ATP => H+ + O-phosphoethanolamine + ADP  (cytosol)
   Genes: (Ecto_sp6_S_contig21_6547_1) or (Ecto_sp6_S_contig54_14007_1) or (Ecto_sp6_S_contig49_12998_1) or (Ecto_sp6_S_contig87_17849_1 and Ecto_sp6_S_contig86_17713_1) or (Ecto_sp6_S_contig86_17712_1) or (Ecto_sp6_S_contig87_17849_1 and Ecto_sp6_S_contig86_17713_1 and Ecto_sp6_S_contig86_17712_1 and Ecto_sp6_S_contig54_14007_1) or (Ecto_sp6_S_contig119_1900_1) or (Ecto_sp6_S_contig87_17849_1 and Ecto_sp6_S_contig86_17713_1 and Ecto_sp6_S_contig86_17712_1) or (Ecto_sp6_S_contig86_17713_1)

8. CTP:ethanolamine-phosphate cytidylyltransferase (2.7.7.14-RXN)
   H+ + O-phosphoethanolamine + CTP => CDP-ethanolamine + diphosphate  (cytosol)
   Genes: Ecto_sp6_S_contig15_4185_1

9. RXN-17731
   CDP-ethanolamine + a 2-acyl-1-alkyl-sn-glycerol => CMP + H+ + a plasmanylethanolamine  (cytosol)
   Genes: (Ecto_sp6_S_contig8_17167_1) or (Ecto_sp6_S_contig4_11368_1) or (Ecto_sp6_S_contig53_13843_1)

10. RXN-17730
   a 2-acyl-1-alkyl-sn-glycerol 3-phosphate + H2O => a 2-acyl-1-alkyl-sn-glycerol + phosphate  (cytosol)
   Genes: (Ecto_sp6_S_contig12_2113_1) or (Ecto_sp6_S_contig76_16675_1) or (Ecto_sp6_S_contig22_6775_1) or (Ecto_sp6_S_contig101_801_1) or (Ecto_sp6_S_contig18_5250_1) or (Ecto_sp6_S_contig37_10711_1) or (Ecto_sp6_S_contig83_17544_1) or (Ecto_sp6_S_contig101_801_1 and Ecto_sp6_S_contig22_6775_1)

11. RXN-17734
   a plasmenylethanolamine + H2O => a 2-acyl-1-Z-alk-1-enyl-sn-glycerol + O-phosphoethanolamine + H+  (cytosol)
   Genes: Ecto_sp6_S_contig96_18630_1

Genes: Ecto_sp6_S_contig63_15150_1, Ecto_sp6_S_contig145_3824_1, Ecto_sp6_S_contig29_8576_1, Ecto_sp6_S_contig15_4185_1, Ecto_sp6_S_contig72_16392_1, Ecto_sp6_S_contig13_2764_1, Ecto_sp6_S_contig140_3668_1, Ecto_sp6_S_contig38_10897_1, Ecto_sp6_S_contig87_17849_1, Ecto_sp6_S_contig86_17713_1, Ecto_sp6_S_contig21_6547_1, Ecto_sp6_S_contig49_12998_1, Ecto_sp6_S_contig54_14007_1, Ecto_sp6_S_contig86_17712_1, Ecto_sp6_S_contig119_1900_1, Ecto_sp6_S_contig9_18193_1, Ecto_sp6_S_contig12_2113_1, Ecto_sp6_S_contig76_16675_1, Ecto_sp6_S_contig22_6775_1, Ecto_sp6_S_contig101_801_1, Ecto_sp6_S_contig18_5250_1, Ecto_sp6_S_contig37_10711_1, Ecto_sp6_S_contig83_17544_1, Ecto_sp6_S_contig8_17167_1, Ecto_sp6_S_contig4_11368_1, Ecto_sp6_S_contig53_13843_1, Ecto_sp6_S_contig139_3379_1, Ecto_sp6_S_contig159_4363_1, Ecto_sp6_S_contig31_9432_1, Ecto_sp6_S_contig96_18630_1